One carbon pool by folate in Mycoplasma cynos (strain C142)
Subsystem of Path2Models BMID000000142302, a genome-scale metabolic model of Mycoplasma cynos (strain C142). It holds 7 reactions and 3 genes.
The model assigns no subsystems; reactions are grouped by the KEGG pathway of their KEGG reaction, so a group may be only a fragment of its pathway. Arrows are two-way because the pipeline did not curate directions.

reaction | equation | compartment | EC | gene rule | PMID
5,10-Methylenetetrahydrofolate:glycine hydroxymethyltransferase | (6R)-5,10-methylenetetrahydrofolate + H2O + glycine <=> L-serine + (6S)-5,6,7,8-tetrahydrofolate | intracellular | 2.1.2.1 | glyA [MCYN_0465] | -
10-Formyltetrahydrofolate:L-methionyl-tRNA N-formyltransferase | (6S)-5,6,7,8-tetrahydrofolate + N-formylmethionyl-tRNA(fMet) <=> 10-formyltetrahydrofolate(2-) + Met-tRNA(Met) | intracellular | 2.1.2.9 | fmt [MCYN_0480] | -
5,10-Methenyltetrahydrofolate 5-hydrolase (decyclizing) | H2O + (6R)-5,10-methenyltetrahydrofolate <=> H(+) + 10-formyltetrahydrofolate(2-) | intracellular | 3.5.4.9, 6.3.4.3 | MCYN_RS02515 [MCYN_0549] | -
5,10-Methylenetetrahydrofolate:D-alanine 2-hydroxymethyltransferase | D-alanine zwitterion + (6R)-5,10-methylenetetrahydrofolate + H2O <=> 2-methylserine zwitterion + (6S)-5,6,7,8-tetrahydrofolate | intracellular | 2.1.2.7 | glyA [MCYN_0465] | -
S-aminomethyldihydrolipoylprotein:(6S)-tetrahydrofolate aminomethyltransferase (ammonia-forming) | NH4(+) + dihydrolipoylprotein + (6R)-5,10-methylenetetrahydrofolate <=> (6S)-5,6,7,8-tetrahydrofolate + S(8)-aminomethyldihydrolipoylprotein | intracellular | 2.1.2.10 | glyA [MCYN_0465] | -
5,10-methylenetetrahydrofolate:NADP+ oxidoreductase | (6R)-5,10-methylenetetrahydrofolate + NADP(+) <=> (6R)-5,10-methenyltetrahydrofolate + NADPH | intracellular | 1.5.1.5 | MCYN_RS02515 [MCYN_0549] | -
5,10-methylenetetrahydrofolate:NAD+ oxidoreductase | (6R)-5,10-methylenetetrahydrofolate + NAD(+) <=> NADH(2-) + (6R)-5,10-methenyltetrahydrofolate | intracellular | 1.5.1.15, 1.5.1.5 | MCYN_RS02515 [MCYN_0549] | -